1852370.3 (emmamglass/ProbioticsAndWomensHealth): Chlorocyclohexane and chlorobenzene degradation
Organism: Prevotellamassilia timonensis
9 reactions and 3 genes.
The model file names no subsystems; reactions are grouped by the subsystem or pathway that their identifiers have in BiGG, VMH, KEGG or MetaCyc, so a group may be only a fragment of its pathway.
The model names genes by KEGG entries, such as dia:Dtpsy_1592. These are probably homologs, not this organism's own genes.

1. 1,3,4,6-Tetrachloro-1,4-cyclohexadiene chlorohydrolase, EC 3.8.1.5
   1,3,4,6-Tetrachloro-1,4-cyclohexadiene + H2O <-> H+ + Cl- + 2,4,5-Trichloro-2,5-cyclohexadiene-1-ol  (cytosol)
   Genes: dia:Dtpsy_1592

2. LINB2-RXN, EC 3.8.1.5
   2,4,5-Trichloro-2,5-cyclohexadiene-1-ol + H2O <-> Cl- + 2,5-Dichloro-2,5-cyclohexadiene-1,4-diol + H+  (cytosol)
   Genes: dia:Dtpsy_1592

3. beta-hexachlorocyclohexane halidohydrolase, EC 3.8.1.5
   beta-BHC + H2O <-> beta-2,3,4,5,6-Pentachlorocyclohexanol + H+ + Cl-  (cytosol)
   Genes: dia:Dtpsy_1592

4. beta-2,3,4,5,6-Pentachlorocyclohexanol halidohydrolase, EC 3.8.1.5
   H2O + beta-2,3,4,5,6-Pentachlorocyclohexanol <-> beta-2,3,5,6-Tetrachloro-1,4-cyclohexanediol + H+ + Cl-  (cytosol)
   Genes: dia:Dtpsy_1592

5. 4-carboxymethylenebut-2-en-4-olide lactonohydrolase, EC 3.1.1.45
   trans-4-Carboxymethylenebut-2-en-4-olide + H2O <-> Maleylacetate + H+  (cytosol)
   Genes: thc:TCCBUS3UF1_17280 or sva:SVA_1502

6. 4-Carboxymethylenebut-2-en-4-olide lactonohydrolase, EC 3.1.1.45
   4-Carboxymethylenebut-2-en-4-olide + H2O <-> H+ + Maleylacetate  (cytosol)
   Genes: thc:TCCBUS3UF1_17280 or sva:SVA_1502

7. 4-carboxymethylenebut-2-en-4-olide lactonohydrolase, EC 3.1.1.45
   2,5-Dichloro-carboxymethylenebut-2-en-4-olide + H2O -> 2,5-Dichloro-4-oxohex-2-enedioate + H+  (cytosol)
   Genes: thc:TCCBUS3UF1_17280 or sva:SVA_1502

8. 2,3,5-trichlorodienelactone lactonohydrolase, EC 3.1.1.45
   2,3,5-Trichlorodienelactone + H2O -> 2,3,5-Trichloromaleylacetate + H+  (cytosol)
   Genes: thc:TCCBUS3UF1_17280 or sva:SVA_1502

9. Protoanemonin lactonohydrolase, EC 3.1.1.45
   Protoanemonin + H2O <-> cis-Acetylacrylate + H+  (cytosol)
   Genes: thc:TCCBUS3UF1_17280 or sva:SVA_1502

Genes: dia:Dtpsy_1592, thc:TCCBUS3UF1_17280, sva:SVA_1502